Amino sugar and nucleotide sugar metabolism in Gardnerella pickettii 00703C2mash
Subsystem of 698959.3 (emmamglass/bacterialvaginosis_interactions), a genome-scale metabolic model of Gardnerella pickettii 00703C2mash. It holds 11 reactions and 9 genes.
The model file names no subsystems; reactions are grouped by the subsystem or pathway that their identifiers have in BiGG, VMH, KEGG or MetaCyc, so a group may be only a fragment of its pathway.
The model names genes by KEGG entries, such as gvg:HMPREF0421_20175. These are probably homologs, not this organism's own genes.

- N-Acetyl-D-glucosamine 6-phosphate <=> N-Acetylmannosamine 6-phosphate in the cytosol. N-Acetyl-D-glucosamine 6-phosphate 2-epimerase (EC 5.1.3.9), encoded by gvg:HMPREF0421_20175.
- NADP + UDP-MurNAc <=> UDP-N-acetylglucosamine enolpyruvate + NADPH + H+ in the cytosol. UDP-N-acetylmuramate:NADP+ oxidoreductase (EC 1.1.1.158, 1.3.1.98), encoded by gvh:HMPREF9231_0227.
- UDP-MurNAc + NAD <=> NADH + H+ + UDP-N-acetylglucosamine enolpyruvate in the cytosol. UDP-N-acetylmuramate:NADP+ oxidoreductase (EC 1.1.1.158, 1.3.1.98), encoded by gvh:HMPREF9231_0227.
- UDP-L-Ara4FN + H+ + Undecaprenylphosphate <=> Undecaprenyl phosphate alpha-L-Ara4FN + UDP in the cytosol. Udp-4-Deoxy-4-Formamido-L-Arabinose:Undecaprenyl-Phosphate 4-Deoxy-4-Formamido-L-Arabinosyltransferase (EC 2.4.2.-, 2.7.8.30), encoded by pmai:CF386_11325.
- H2O + N-Acetyl-D-glucosamine 6-phosphate <=> Acetate + D-Glucosamine phosphate in the cytosol. N-Acetyl-D-glucosamine-6-phosphate amidohydrolase (EC 3.5.1.25), encoded by gvh:HMPREF9231_0061.
- D-Glucosamine phosphate + H2O <=> NH3 + 6-O-phosphonato-beta-D-fructofuranose in the cytosol. D-Glucosamine-6-Phosphate Aminohydrolase (Ketol Isomerizing) (EC 3.5.99.6), encoded by gvh:HMPREF9231_0060.
- D-Glucosamine phosphate <=> D-Glucosamine1-phosphate in the cytosol. Phosphoglucosamine Mutase (EC 5.4.2.10), encoded by gvg:HMPREF0421_20430.
- Acetyl-CoA + D-Glucosamine1-phosphate => CoA + H+ + N-Acetyl-D-glucosamine1-phosphate in the cytosol. Glucosamine-1-Phosphate N-Acetyltransferase (EC 2.3.1.157), encoded by gvh:HMPREF9231_0599.
- N-Acetyl-D-glucosamine1-phosphate + UTP <=> PPi + UDP-N-acetylglucosamine in the cytosol. Udp-N-Acetylglucosamine Diphosphorylase (EC 2.7.7.23), encoded by gvh:HMPREF9231_0599.
- UDP-N-acetylglucosamine + Phosphoenolpyruvate => UDP-N-acetylglucosamine enolpyruvate + Phosphate in the cytosol. Phosphoenolpyruvate:Udp-N-Acetyl-D-Glucosamine 1-Carboxyvinyl-Transferase (EC 2.5.1.7), encoded by gvh:HMPREF9231_1225.
- Chitobiose + H2O <=> 2 N-Acetyl-beta-D-glucosamine in the cytosol. chitobiose N-acetylglucosaminohydrolase (EC 3.2.1.52), encoded by gdj:Gdia_1396.